Channel-type facilitator in an organism or community that the file does not name
Subsystem of SRR9205694.asm1 (Gibbons-Lab/2021_microbiome_course_data), a genome-scale metabolic model of an organism or community that the file does not name. It holds 3 reactions and 6 genes.
The model file names no subsystems; reactions are grouped by the subsystem or pathway that their identifiers have in BiGG, VMH, KEGG or MetaCyc, so a group may be only a fragment of its pathway.

1. Potassium transport out via proton antiport (Kt3r)
   H+ [extracellular space] + Potassium [cytosol] → H+ [cytosol] + Potassium [extracellular space]
   Genes: k141_35_151

2. Nitrite transport, extracellular (NARK)
   Nitrite [cytosol] ⇌ Nitrite [extracellular space]
   Genes: k141_50_169

3. Cation Diffusion Facilitator (Cdf) Tcdb:2.A.4.2.3 (r2465_1)
   Zinc [extracellular space] → Zinc [cytosol]
   Genes: k141_19_166 or k141_26_209 or k141_33_33 or k141_4_86